One subsystem of 1496.5909.PATRIC.KEGGprot.bhi (csbl/cdifficile_diet_interactions), a genome-scale metabolic model of an organism or community that the file does not name: 14 reactions and 20 genes.
The model file names no subsystems; reactions are grouped by the subsystem or pathway that their identifiers have in BiGG, VMH, KEGG or MetaCyc, so a group may be only a fragment of its pathway.
Identifiers like bcf:bcf_13095 are KEGG genes, often of other species, which seem to stand in for this genome's matching genes.

- Glycerophosphoethanolamine + H2O => H+ + Glycerol-3-phosphate + Aminoethanol in the cytosol. Glycerophosphodiester phosphodiesterase (Glycerophosphoethanolamine) (EC 3.1.4.2, 3.1.4.46), encoded by bcf:bcf_13095 or cdc:CD196_1271 or mana:MAMMFC1_04217 or cdc:CD196_1588.
- Glycerol-3-phosphate + CDP-diacylglycerol <=> Phosphatidylglycerophosphate + CMP + H+ in the cytosol. CDPdiacylglycerol:sn-glycerol-3-phosphate 3-phosphatidyltransferase (EC 2.7.8.5), encoded by cdf:CD630_13270.
- H2O + Phosphatidylglycerophosphate <=> Phosphate + Phosphatidylglycerol in the cytosol. Phosphatidylglycerophosphate phosphohydrolase (EC 3.1.3.27), encoded by pib:BBD41_25135.
- 2 Phosphatidylglycerol <=> Cardiolipin + Glycerol in the cytosol. cardiolipin synthase (EC 2.7.8.-), encoded by caba:SBC2_45820 or cdf:CD630_34040 or anr:Ana3638_18280 or xph:XppCFBP6546_13635 or cdc:CD196_0205.
- CDP-diacylglycerol + Phosphatidylglycerol <=> Cardiolipin + CMP + H+ in the cytosol. Cdp-Diacylglycerol:Phosphatidylglycerol 3-Phosphatidyltransferase (EC 2.7.8.-), encoded by cdc:CD196_0441.
- NAD + Glycerol-3-phosphate <=> NADH + H+ + Glycerone-phosphate in the cytosol. 1.1.1.8-RXN (EC 1.1.1.94), encoded by cdc:CD196_2471.
- NADP + Glycerol-3-phosphate <=> NADPH + H+ + Glycerone-phosphate in the cytosol. Glycerol-3-Phosphate Dehydrogenase (Nad(P)+)-(Nadp) (EC 1.1.1.94), encoded by cdc:CD196_2471.
- CTP + Glycerol-3-phosphate <=> PPi + CDPglycerol in the cytosol. CTP:sn-glycerol-3-phosphate cytidylyltransferase (EC 2.7.7.39), no gene assigned.
- Aminoethanol => NH3 + Acetaldehyde in the cytosol. Ethanolamine Ammonia-Lyase (Acetaldehyde-Forming) (EC 4.3.1.7), encoded by cdc:CD196_1788 or cdc:CD196_1789 or cdc:CD196_1787.
- Phosphatidylethanolamine + H2O <=> 1,2-diacyl-sn-glycerol 3-phosphate + H+ + Aminoethanol in the cytosol. Phosphatidylethanolamine phosphatidohydrolase (EC 3.1.4.4), encoded by dex:HWD60_04795.
- Lecithin + H2O <=> H+ + Choline + 1,2-diacyl-sn-glycerol 3-phosphate in the cytosol. Phosphatidylcholine phosphatidohydrolase (EC 3.1.4.4), encoded by dex:HWD60_04795.
- CTP + 1,2-diacyl-sn-glycerol 3-phosphate <=> CDP-diacylglycerol + PPi in the cytosol. CTP:phosphatidate cytidyltransferase (EC 2.7.7.41), encoded by cdf:CD630_21350.
- Glycerophosphocholine + H2O => Choline + H+ + Glycerol-3-phosphate in the cytosol. Sn-Glycero-3-Phosphocholine Glycerophosphohydrolase (EC 3.1.4.2, 3.1.4.46), encoded by bcf:bcf_13095 or cdc:CD196_1271 or mana:MAMMFC1_04217 or cdc:CD196_1588.
- ps_BS + H+ <=> CO2 + Phosphatidylethanolamine in the cytosol. Phsophatidyl-L-serine carboxy-lyase (EC 4.1.1.65), encoded by lbl:LBL_1850 or lbj:LBJ_1632.

Genes: cdc:CD196_1788, cdc:CD196_1789, cdc:CD196_1787, bcf:bcf_13095, cdc:CD196_1271, mana:MAMMFC1_04217, cdc:CD196_1588, caba:SBC2_45820, cdf:CD630_34040, anr:Ana3638_18280, xph:XppCFBP6546_13635, cdc:CD196_0205, dex:HWD60_04795, cdf:CD630_21350, cdf:CD630_13270, lbl:LBL_1850, lbj:LBJ_1632, pib:BBD41_25135, cdc:CD196_0441, cdc:CD196_2471

Subsystem: Glycerophospholipid metabolism